Path2Models BMID000000141473: Valine, leucine and isoleucine degradation
Organism: Shigella dysenteriae serotype 1 (strain Sd197)
16 reactions and 13 genes.
The model assigns no subsystems; reactions are grouped by the KEGG pathway of their KEGG reaction, so a group may be only a fragment of its pathway. Arrows are two-way because the pipeline did not curate directions.

- H2O + 3-methylbut-2-enoyl-CoA <-> 3-hydroxyisovaleryl-CoA in the intracellular. 3-Hydroxyisopentyl-CoA hydro-lyase (EC 4.2.1.17), encoded by SDY_2542 or SDY_3899.
- CoA + 2-methylacetoacetyl-CoA(4-) <-> acetyl-CoA(4-) + propionyl-CoA(4-) in the intracellular. acetyl-CoA:propanoyl-CoA 2-C-acetyltransferase (EC 2.3.1.16, 2.3.1.9), encoded by SDY_2543 or SDY_3900.
- H2O + 2-methylbut-2-enoyl-CoA <-> (2S,3S)-3-hydroxy-2-methylbutanoyl-CoA(4-) in the intracellular. (2S,3S)-3-Hydroxy-2-methylbutanoyl-CoA hydro-liase (EC 4.2.1.17), encoded by SDY_2542 or SDY_3899.
- H(+) + NADH(2-) + 2-methylacetoacetyl-CoA(4-) <-> (2S,3S)-3-hydroxy-2-methylbutanoyl-CoA(4-) + NAD(+) in the intracellular. (2S,3S)-3-hydroxy-2-methylbutanoyl-CoA:NAD+ oxidoreductase (EC 1.1.1.178, 1.1.1.35), encoded by SDY_2542 or SDY_3899.
- H(+) + NADH(2-) + Enzyme N6-(lipoyl)lysine <-> dihydrolipoylprotein + NAD(+) in the intracellular. enzyme N6-(dihydrolipoyl)lysine:NAD+ oxidoreductase (EC 1.8.1.4), encoded by SDY_0146 or SDY_0664 or SDY_0665 or SDY_0144 or SDY_0145.
- dihydrolipoylprotein + 2-methylbutanoyl-CoA <-> CoA + [Dihydrolipoyllysine-residue (2-methylpropanoyl)transferase] S-(2-methylbutanoyl)dihydrolipoyllysine in the intracellular. (S)-2-methylbutanoyl-CoA:enzyme N6-(dihydrolipoyl)lysine S-(2-methylbutanoyl)transferase (EC 2.3.1.168), encoded by SDY_0146.
- H(+) + [Dihydrolipoyllysine-residue (2-methylpropanoyl)transferase] S-(2-methylbutanoyl)dihydrolipoyllysine + Thiamine diphosphate <-> 2-Methyl-1-hydroxybutyl-TPP + Enzyme N6-(lipoyl)lysine in the intracellular. R07604 (EC 1.2.4.4), encoded by SDY_0146.
- 2 H(+) + (S)-3-methyl-2-oxovalerate + Thiamine diphosphate <-> CO(2) + 2-Methyl-1-hydroxybutyl-TPP in the intracellular. R07603 (EC 1.2.4.4), encoded by SDY_0146.
- 3-hydroxy-2-isobutyrate + NAD(+) <-> H(+) + NADH(2-) + (S)-methylmalonate semialdehyde in the intracellular. 3-Hydroxy-2-methylpropanoate:NAD+ oxidoreductase (EC 1.1.1.31, 1.1.1.35), encoded by SDY_2542 or SDY_3899.
- H(+) + NADH(2-) + NH4(+) + 4-methyl-2-oxopentanoate <-> L-leucine zwitterion + H2O + NAD(+) in the intracellular. L-leucine:NAD+ oxidoreductase (deaminating) (EC 1.4.1.9), encoded by SDY_3978.
- 4-methyl-2-oxopentanoate + L-glutamate <-> L-leucine zwitterion + 2-oxoglutarate in the intracellular. L-Leucine:2-oxoglutarate aminotransferase (EC 2.6.1.42, 2.6.1.6, 2.6.1.67), encoded by SDY_3978 or MetaCyc_GJEW_3974_MONOMER.
- 3-methyl-2-oxobutanoate + L-glutamate <-> L-valine zwitterion + 2-oxoglutarate in the intracellular. L-Valine:2-oxoglutarate aminotransferase (EC 2.6.1.42, 2.6.1.6), encoded by SDY_3978 or SDY_2486 or SDY_3707 or MetaCyc_GJEW_3974_MONOMER.
- 2-oxoglutarate + L-isoleucine zwitterion <-> (S)-3-methyl-2-oxovalerate + L-glutamate in the intracellular. L-Isoleucine:2-oxoglutarate aminotransferase (EC 2.6.1.42, 2.6.1.67), encoded by SDY_3978 or MetaCyc_GJEW_3974_MONOMER.
- H2O + L-isoleucine zwitterion + dioxygen <-> NH4(+) + hydrogen peroxide + (S)-3-methyl-2-oxovalerate in the intracellular. L-Isoleucine:oxygen oxidoreductase (deaminating) (EC 1.4.3.2), encoded by SDY_3978.
- H(+) + NADH(2-) + NH4(+) + 3-methyl-2-oxobutanoate <-> L-valine zwitterion + H2O + NAD(+) in the intracellular. L-Valine:NAD+ oxidoreductase(deaminating) (EC 1.4.1.23, 1.4.1.9), encoded by SDY_2486 or SDY_3707 or SDY_3978.
- H2O + methacrylyl-CoA <-> (S)-3-hydroxyisobutyryl-CoA in the intracellular. (S)-3-Hydroxyisobutyryl-CoA hydro-lyase (EC 4.2.1.17), encoded by SDY_2542 or SDY_3899.

Genes: SDY_0146, SDY_0664, SDY_0665, SDY_0144, SDY_0145, SDY_2542, SDY_3899, SDY_3978, SDY_2486, SDY_3707, MetaCyc_GJEW_3974_MONOMER, SDY_2543, SDY_3900